Tepidimicrobiaceae_MAG_07__testmultiplegenomes_RAST_fbamodel_SEED_model (TheMEMOLab/SalmonMicrobialGenomeAtlas_SMGA): Purine metabolism
Organism: an organism or community that the file does not name
60 reactions and 46 genes.
The model file names no subsystems; reactions are grouped by the subsystem or pathway that their identifiers have in BiGG, VMH, KEGG or MetaCyc, so a group may be only a fragment of its pathway.

1. ATP:AMP phosphotransferase, EC 2.7.4.3
   ATP + AMP + H+ <-> 2 ADP  (cytosol_0)
   Genes: Tepidimicrobiaceae_MAG_07__testmultiplegenomes.RAST.CDS.3924

2. 1 5 Phosphoribosyl 5 amino 4 imidazolecarboxamide pyrophosphate phosphoribosyltransferase, EC 2.4.2.7
   PPi + H+ + AICAR <-> PRPP + 5-Amino-4-imidazolecarboxyamide  (cytosol_0)
   Genes: Tepidimicrobiaceae_MAG_07__testmultiplegenomes.RAST.CDS.3951

3. IMP diphosphate phospho D ribosyltransferase, EC 2.4.2.8
   PRPP + HYXN -> PPi + H+ + IMP  (cytosol_0)
   Genes: Tepidimicrobiaceae_MAG_07__testmultiplegenomes.RAST.CDS.2727 or Tepidimicrobiaceae_MAG_07__testmultiplegenomes.RAST.CDS.3712 or Tepidimicrobiaceae_MAG_07__testmultiplegenomes.RAST.CDS.3985 or Tepidimicrobiaceae_MAG_07__testmultiplegenomes.RAST.CDS.2465

4. IMP:L-aspartate ligase (GDP-forming), EC 6.3.4.4
   GTP + L-Aspartate + IMP -> Phosphate + GDP + 2 H+ + Adenylosuccinate  (cytosol_0)
   Genes: Tepidimicrobiaceae_MAG_07__testmultiplegenomes.RAST.CDS.4211

5. Inosine 5'-monophosphate phosphohydrolase, EC 3.1.3.5, 3.1.3.99
   H2O + IMP -> Phosphate + Inosine  (cytosol_0)
   Genes: Tepidimicrobiaceae_MAG_07__testmultiplegenomes.RAST.CDS.3864

6. inosine phosphate alpha D ribosyltransferase, EC 2.4.2.1, 2.4.2.15
   Phosphate + Inosine <-> HYXN + Ribose 1-phosphate  (cytosol_0)
   Genes: Tepidimicrobiaceae_MAG_07__testmultiplegenomes.RAST.CDS.2057 or Tepidimicrobiaceae_MAG_07__testmultiplegenomes.RAST.CDS.3302

7. hypoxanthine NAD plus oxidoreductase, EC 1.17.1.4
   H2O + NAD + HYXN <-> NADH + H+ + XAN  (cytosol_0)
   Genes: (Tepidimicrobiaceae_MAG_07__testmultiplegenomes.RAST.CDS.2274 or Tepidimicrobiaceae_MAG_07__testmultiplegenomes.RAST.CDS.1466) or Tepidimicrobiaceae_MAG_07__testmultiplegenomes.RAST.CDS.1465

8. xanthine:NAD+ oxidoreductase, EC 1.1.1.204, 1.17.1.4
   H2O + NAD + XAN -> NADH + H+ + Urate  (cytosol_0)
   Genes: Tepidimicrobiaceae_MAG_07__testmultiplegenomes.RAST.CDS.1465 and (Tepidimicrobiaceae_MAG_07__testmultiplegenomes.RAST.CDS.2274 or Tepidimicrobiaceae_MAG_07__testmultiplegenomes.RAST.CDS.1466)

9. Xanthosine:orthophosphate ribosyltransferase, EC 2.4.2.-, 2.4.2.1
   Phosphate + Xanthosine <-> XAN + Ribose 1-phosphate  (cytosol_0)
   Genes: Tepidimicrobiaceae_MAG_07__testmultiplegenomes.RAST.CDS.3302 or Tepidimicrobiaceae_MAG_07__testmultiplegenomes.RAST.CDS.2057

10. guanosine phosphate alpha D ribosyltransferase, EC 2.4.2.1, 2.4.2.15
   Phosphate + Guanosine <-> Guanine + Ribose 1-phosphate  (cytosol_0)
   Genes: Tepidimicrobiaceae_MAG_07__testmultiplegenomes.RAST.CDS.3302 or Tepidimicrobiaceae_MAG_07__testmultiplegenomes.RAST.CDS.2057

11. GMP diphosphate 5 phospho alpha D ribosyltransferase, EC 2.4.2.22, 2.4.2.7, 2.4.2.8
   PRPP + Guanine -> PPi + H+ + GMP  (cytosol_0)
   Genes: Tepidimicrobiaceae_MAG_07__testmultiplegenomes.RAST.CDS.2465 or Tepidimicrobiaceae_MAG_07__testmultiplegenomes.RAST.CDS.2727 or Tepidimicrobiaceae_MAG_07__testmultiplegenomes.RAST.CDS.3985 or Tepidimicrobiaceae_MAG_07__testmultiplegenomes.RAST.CDS.3712

12. inosine 5 phosphate NADP plus oxidoreductase aminating, EC 1.6.6.8, 1.7.1.7
   NADPH + 2 H+ + GMP -> NADP + NH3 + IMP  (cytosol_0)
   Genes: Tepidimicrobiaceae_MAG_07__testmultiplegenomes.RAST.CDS.4210

13. IMP 1,2-hydrolase (decyclizing), EC 2.1.2.3, 3.5.4.10
   H2O + IMP <-> FAICAR  (cytosol_0)
   Genes: Tepidimicrobiaceae_MAG_07__testmultiplegenomes.RAST.CDS.2410

14. 10 Formyltetrahydrofolate 5 phosphoribosyl 5 amino 4 imidazolecarboxamide formyltransferase, EC 2.1.2.3
   10-Formyltetrahydrofolate + AICAR <-> Tetrahydrofolate + FAICAR  (cytosol_0)
   Genes: Tepidimicrobiaceae_MAG_07__testmultiplegenomes.RAST.CDS.2410

15. 10 Formyltetrahydrofolate 5 phosphoribosylglycinamide formyltransferase, EC 2.1.2.2
   10-Formyltetrahydrofolate + GAR <-> H+ + Tetrahydrofolate + N-Formyl-GAR  (cytosol_0)
   Genes: Tepidimicrobiaceae_MAG_07__testmultiplegenomes.RAST.CDS.2409

16. 5 Phosphoribosylformylglycinamide L glutamine amido ligase ADP forming, EC 6.3.5.3
   H2O + ATP + L-Glutamine + N-Formyl-GAR -> ADP + Phosphate + L-Glutamate + H+ + 5'-Phosphoribosylformylglycinamidine  (cytosol_0)
   Genes: Tepidimicrobiaceae_MAG_07__testmultiplegenomes.RAST.CDS.2405 and Tepidimicrobiaceae_MAG_07__testmultiplegenomes.RAST.CDS.2405

17. 2 Formamido N1 5 phosphoribosylacetamidine cyclo ligase ADP forming, EC 6.3.3.1
   ATP + 5'-Phosphoribosylformylglycinamidine -> ADP + Phosphate + H+ + AIR  (cytosol_0)
   Genes: Tepidimicrobiaceae_MAG_07__testmultiplegenomes.RAST.CDS.2408

18. IMP:NAD+ oxidoreductase, EC 1.1.1.205
   H2O + NAD + IMP <-> NADH + H+ + XMP  (cytosol_0)
   Genes: Tepidimicrobiaceae_MAG_07__testmultiplegenomes.RAST.CDS.2437

19. Xanthosine-5'-phosphate:L-glutamine amido-ligase (AMP-forming), EC 6.3.5.2
   H2O + ATP + L-Glutamine + XMP -> PPi + AMP + L-Glutamate + 3 H+ + GMP  (cytosol_0)
   Genes: Tepidimicrobiaceae_MAG_07__testmultiplegenomes.RAST.CDS.2436 or Tepidimicrobiaceae_MAG_07__testmultiplegenomes.RAST.CDS.2436

20. Guanosine 5'-monophosphate phosphohydrolase, EC 3.1.3.5
   H2O + GMP -> Phosphate + Guanosine  (cytosol_0)
   Genes: Tepidimicrobiaceae_MAG_07__testmultiplegenomes.RAST.CDS.3864

21. ATP GMP phosphotransferase, EC 2.7.4.8
   ATP + H+ + GMP <-> ADP + GDP  (cytosol_0)
   Genes: Tepidimicrobiaceae_MAG_07__testmultiplegenomes.RAST.CDS.1734

22. Xanthosine 5'-phosphate phosphohydrolase, EC 3.1.3.5
   H2O + XMP -> Phosphate + Xanthosine  (cytosol_0)
   Genes: Tepidimicrobiaceae_MAG_07__testmultiplegenomes.RAST.CDS.3864

23. Deoxyguanosine:orthophosphate ribosyltransferase, EC 2.4.2.1, 2.4.2.4
   Phosphate + Deoxyguanosine <-> Guanine + deoxyribose-1-phosphate  (cytosol_0)
   Genes: Tepidimicrobiaceae_MAG_07__testmultiplegenomes.RAST.CDS.2057 or Tepidimicrobiaceae_MAG_07__testmultiplegenomes.RAST.CDS.3302

24. Guanine aminohydrolase, EC 3.5.4.3
   H2O + H+ + Guanine -> NH3 + XAN  (cytosol_0)
   Genes: Tepidimicrobiaceae_MAG_07__testmultiplegenomes.RAST.CDS.2004

25. Deoxyadenosine:orthophosphate ribosyltransferase, EC 2.4.2.1
   Phosphate + Deoxyadenosine <-> Adenine + deoxyribose-1-phosphate  (cytosol_0)
   Genes: Tepidimicrobiaceae_MAG_07__testmultiplegenomes.RAST.CDS.2057 or Tepidimicrobiaceae_MAG_07__testmultiplegenomes.RAST.CDS.3302

26. Adenine aminohydrolase, EC 3.5.4.2
   H2O + H+ + Adenine -> NH3 + HYXN  (cytosol_0)
   Genes: Tepidimicrobiaceae_MAG_07__testmultiplegenomes.RAST.CDS.1937 or Tepidimicrobiaceae_MAG_07__testmultiplegenomes.RAST.CDS.3685 or Tepidimicrobiaceae_MAG_07__testmultiplegenomes.RAST.CDS.2271

27. Inosine ribohydrolase, EC 3.2.2.1, 3.2.2.2, 3.2.2.8
   H2O + Inosine <-> D-Ribose + HYXN  (cytosol_0)
   Genes: Tepidimicrobiaceae_MAG_07__testmultiplegenomes.RAST.CDS.2051

28. Adenosine ribohydrolase, EC 3.2.2.1, 3.2.2.7, 3.2.2.8
   H2O + Adenosine <-> D-Ribose + Adenine  (cytosol_0)
   Genes: Tepidimicrobiaceae_MAG_07__testmultiplegenomes.RAST.CDS.2051

29. AMP diphosphate phospho D ribosyltransferase, EC 2.4.2.7, 2.4.2.8
   PRPP + Adenine -> PPi + AMP + H+  (cytosol_0)
   Genes: Tepidimicrobiaceae_MAG_07__testmultiplegenomes.RAST.CDS.3951

30. Adenosine phosphate alpha D ribosyltransferase, EC 2.4.2.1
   Phosphate + Adenosine <-> Adenine + Ribose 1-phosphate  (cytosol_0)
   Genes: Tepidimicrobiaceae_MAG_07__testmultiplegenomes.RAST.CDS.2057 or Tepidimicrobiaceae_MAG_07__testmultiplegenomes.RAST.CDS.3302

31. Deoxyinosine:orthophosphate ribosyltransferase, EC 2.4.2.1, 2.4.2.4
   Phosphate + Deoxyinosine <-> HYXN + deoxyribose-1-phosphate  (cytosol_0)
   Genes: Tepidimicrobiaceae_MAG_07__testmultiplegenomes.RAST.CDS.2057 or Tepidimicrobiaceae_MAG_07__testmultiplegenomes.RAST.CDS.3302

32. 5 phosphoribosylamine diphosphate phospho alpha D ribosyltransferase glutamate amidating, EC 2.4.2.14
   H2O + L-Glutamine + PRPP -> PPi + L-Glutamate + H+ + 5-Phosphoribosylamine  (cytosol_0)
   Genes: Tepidimicrobiaceae_MAG_07__testmultiplegenomes.RAST.CDS.2407

33. 5-Phospho-D-ribosylamine:glycine ligase (ADP-forming), EC 6.3.4.13
   ATP + Glycine + 5-Phosphoribosylamine -> ADP + Phosphate + H+ + GAR  (cytosol_0)
   Genes: Tepidimicrobiaceae_MAG_07__testmultiplegenomes.RAST.CDS.2411 or Tepidimicrobiaceae_MAG_07__testmultiplegenomes.RAST.CDS.4040

34. XTP pyrophosphohydrolase, EC 3.6.1.-, 3.6.1.19, 3.6.1.66
   H2O + XTP -> PPi + 2 H+ + XMP  (cytosol_0)
   Genes: Tepidimicrobiaceae_MAG_07__testmultiplegenomes.RAST.CDS.2839 or Tepidimicrobiaceae_MAG_07__testmultiplegenomes.RAST.CDS.187

35. guanosine 3 5 bisdiphosphate 3 diphosphohydrolase, EC 3.1.7.2
   H2O + Guanosine 3',5'-bis(diphosphate) -> PPi + GDP  (cytosol_0)
   Genes: Tepidimicrobiaceae_MAG_07__testmultiplegenomes.RAST.CDS.2896

36. Inosine 5'-triphosphate pyrophosphohydrolase, EC 3.6.1.-, 3.6.1.19, 3.6.1.8
   H2O + ITP -> PPi + 2 H+ + IMP  (cytosol_0)
   Genes: Tepidimicrobiaceae_MAG_07__testmultiplegenomes.RAST.CDS.2839 or Tepidimicrobiaceae_MAG_07__testmultiplegenomes.RAST.CDS.187

37. 2 Deoxyguanosine 5 triphosphate oxydized thioredoxin 2 oxidoreductase, EC 1.17.4.2
   GTP + trdrd -> H2O + dGTP + trdox  (cytosol_0)
   Genes: Tepidimicrobiaceae_MAG_07__testmultiplegenomes.RAST.CDS.3553

38. dGTP pyruvate 2 O phosphotransferase, EC 2.7.1.40
   Pyruvate + dGTP <-> Phosphoenolpyruvate + H+ + dGDP  (cytosol_0)
   Genes: Tepidimicrobiaceae_MAG_07__testmultiplegenomes.RAST.CDS.2802

39. dATP pyruvate 2 O phosphotransferase, EC 2.7.1.40
   Pyruvate + dATP <-> Phosphoenolpyruvate + H+ + dADP  (cytosol_0)
   Genes: Tepidimicrobiaceae_MAG_07__testmultiplegenomes.RAST.CDS.2802

40. ATP dAMP phosphotransferase, EC 2.7.4.11, 2.7.4.3
   ATP + H+ + dAMP <-> ADP + dADP  (cytosol_0)
   Genes: Tepidimicrobiaceae_MAG_07__testmultiplegenomes.RAST.CDS.3924

41. ATP:(d)GMP phosphotransferase, EC 2.7.4.12, 2.7.4.8
   ATP + H+ + dGMP <-> ADP + dGDP  (cytosol_0)
   Genes: Tepidimicrobiaceae_MAG_07__testmultiplegenomes.RAST.CDS.1734

42. 2 Deoxyguanosine 5 triphosphate diphosphohydrolase, EC 3.6.1.-, 3.6.1.19
   H2O + dGTP -> PPi + 2 H+ + dGMP  (cytosol_0)
   Genes: Tepidimicrobiaceae_MAG_07__testmultiplegenomes.RAST.CDS.3723

43. 2'-Deoxyguanosine 5'-monophosphate phosphohydrolase, EC 3.1.3.5
   H2O + dGMP -> Phosphate + Deoxyguanosine  (cytosol_0)
   Genes: Tepidimicrobiaceae_MAG_07__testmultiplegenomes.RAST.CDS.3864

44. rxn04457
   5-Hydroxy-2-oxo-4-ureido-2,5-dihydro-1H-imidazole-5-carboxylate -> CO2 + (R)-Allantoin  (cytosol_0)
   Genes: unknown gene

45. Adenosine 5'-monophosphate phosphohydrolase, EC 3.1.3.5
   H2O + AMP -> Phosphate + Adenosine  (cytosol_0)
   Genes: Tepidimicrobiaceae_MAG_07__testmultiplegenomes.RAST.CDS.3864

46. P1 P4 bis5 adenosyl tetraphosphate adenylohydrolase, EC 3.6.1.17, 3.6.1.61
   H2O + AppppA <-> ATP + AMP + H+  (cytosol_0)
   Genes: Tepidimicrobiaceae_MAG_07__testmultiplegenomes.RAST.CDS.2794

47. 5-carboxyamino-1-(5-phospho-D-ribosyl)imidazole carboxymutase, EC 5.4.99.18
   5-phosphoribosyl-5-carboxyaminoimidazole <-> 5'-Phosphoribosyl-4-carboxy-5-aminoimidazole  (cytosol_0)
   Genes: Tepidimicrobiaceae_MAG_07__testmultiplegenomes.RAST.CDS.2406

48. 1 5 Phosphoribosyl 5 amino 4 carboxyimidazole L aspartate ligase ADP forming, EC 6.3.2.6
   ATP + L-Aspartate + 5'-Phosphoribosyl-4-carboxy-5-aminoimidazole -> ADP + Phosphate + H+ + SAICAR  (cytosol_0)
   Genes: Tepidimicrobiaceae_MAG_07__testmultiplegenomes.RAST.CDS.2404

49. ADPribose ribophosphohydrolase, EC 3.6.1.-, 3.6.1.13, 3.6.1.21
   H2O + ADPribose -> AMP + 2 H+ + ribose-5-phosphate  (cytosol_0)
   Genes: Tepidimicrobiaceae_MAG_07__testmultiplegenomes.RAST.CDS.3420

50. GTP pyruvate 2 O phosphotransferase, EC 2.7.1.40
   Pyruvate + GTP -> GDP + Phosphoenolpyruvate + H+  (cytosol_0)
   Genes: Tepidimicrobiaceae_MAG_07__testmultiplegenomes.RAST.CDS.2802

51. ATP GTP 3 diphosphotransferase, EC 2.7.6.5
   ATP + GTP -> AMP + 2 H+ + Guanosine 5'-triphosphate,3'-diphosphate  (cytosol_0)
   Genes: Tepidimicrobiaceae_MAG_07__testmultiplegenomes.RAST.CDS.2896 or Tepidimicrobiaceae_MAG_07__testmultiplegenomes.RAST.CDS.4199

52. ATP diphosphate lyase cyclizing 3 5 cyclic AMP forming, EC 4.6.1.1
   ATP -> PPi + H+ + cAMP  (cytosol_0)
   Genes: Tepidimicrobiaceae_MAG_07__testmultiplegenomes.RAST.CDS.3159

53. GTP phosphohydrolase (vesicle-releasing), EC 3.6.1.15, 3.6.1.5, 3.6.5.1
   H2O + GTP -> Phosphate + GDP + H+  (cytosol_0)
   Genes: Tepidimicrobiaceae_MAG_07__testmultiplegenomes.RAST.CDS.2862

54. 2'-Deoxyadenosine 5'-monophosphate phosphohydrolase, EC 3.1.3.5
   H2O + dAMP -> Phosphate + Deoxyadenosine  (cytosol_0)
   Genes: Tepidimicrobiaceae_MAG_07__testmultiplegenomes.RAST.CDS.3864

55. GTP diphosphohydrolase diphosphate forming, EC 3.6.1.19, 3.6.1.8
   H2O + GTP -> PPi + 2 H+ + GMP  (cytosol_0)
   Genes: Tepidimicrobiaceae_MAG_07__testmultiplegenomes.RAST.CDS.3723

56. 2 Deoxyguanosine 5 diphosphate oxidized thioredoxin 2 oxidoreductase, EC 1.17.4.1
   GDP + trdrd -> H2O + dGDP + trdox  (cytosol_0)
   Genes: Tepidimicrobiaceae_MAG_07__testmultiplegenomes.RAST.CDS.3274 or Tepidimicrobiaceae_MAG_07__testmultiplegenomes.RAST.CDS.3084

57. ATP diphosphohydrolase diphosphate forming, EC 3.6.1.8
   H2O + ATP -> PPi + AMP + 2 H+  (cytosol_0)
   Genes: Tepidimicrobiaceae_MAG_07__testmultiplegenomes.RAST.CDS.3723

58. 2'-Deoxyinosine-5'-triphosphate pyrophosphohydrolase, EC 3.6.1.-, 3.6.1.19
   H2O + dITP -> PPi + 2 H+ + dIMP  (cytosol_0)
   Genes: Tepidimicrobiaceae_MAG_07__testmultiplegenomes.RAST.CDS.2839 or Tepidimicrobiaceae_MAG_07__testmultiplegenomes.RAST.CDS.187

59. 2 Deoxyadenosine 5 triphosphate oxydized thioredoxin 2 oxidoreductase, EC 1.17.4.2
   ATP + trdrd -> H2O + dATP + trdox  (cytosol_0)
   Genes: Tepidimicrobiaceae_MAG_07__testmultiplegenomes.RAST.CDS.3553

60. (S)(+)-Allantoin amidohydrolase, EC 3.5.2.5
   H2O + (S)-(+)-allantoin -> H+ + Allantoate  (cytosol_0)
   Genes: Tepidimicrobiaceae_MAG_07__testmultiplegenomes.RAST.CDS.1927 or Tepidimicrobiaceae_MAG_07__testmultiplegenomes.RAST.CDS.1467